Exchange and demand reactions in Pseudomonas putida KT2440
Subsystem of m9-EX_glc_e7.44-imipenem_60minContext_Model (extrevaro/e-merlin), a genome-scale metabolic model of Pseudomonas putida KT2440. It holds 23 reactions.

Boundary reactions, extracellular space, leaves the system: 2-Dehydro-D-gluconate; 3 Hydroxy 4 acetylthiobutanoic acid.

Boundary reactions, extracellular space, both ways: Calcium; Cob(I)alamin; Chloride; CO2; Co2+; Copper; Fe2+; D-Glucose; H2O; H+; Potassium; Magnesium; Manganese; Molybdate; Sodium; Ammonium; Nickel; Phosphate; Sulfate; Zinc.

Boundary reactions, extracellular space, enters the system: O2.